Fatty acid synthesis in Salmonella enterica subsp enterica serovar Agona str 33 A 05
Subsystem of AGORA2 Salmonella enterica subsp enterica serovar Agona str 33 A 05, a genome-scale metabolic model of Salmonella enterica subsp enterica serovar Agona str 33 A 05, version 2.01. It holds 131 reactions and 11 genes.

1. 2-methylpropionyl-ACPmalonyl-[acyl-carrier-protein] C-acyltransferase (decarboxylating) (3OAS2M3), EC 2.3.1.41
   2-methylpropionyl-ACP,isobutyryl-ACP + H+ + Malonyl-[acyl-carrier protein] -> 4-methyl-3-oxo-pentanoyl-ACP + acyl carrier protein + CO2  (cytosol)
   Genes: SA33_RS18470 and SA33_RS18450

2. 4-methyl-3-oxo-pentanoyl-ACPNADP+ oxidoreductase (3OAR4M5), EC 1.1.1.100
   4-methyl-3-oxo-pentanoyl-ACP + H+ + NADPH <-> 4-methyl-3-hydroxy-pentanoyl-ACP + NADP+  (cytosol)
   Genes: SA33_RS18460

3. 3-methylbutanoyl-ACPmalonyl-[acyl-carrier-protein] C-acyltransferase (decarboxylating) (3OAS3M4), EC 2.3.1.41
   3-methylbutanoyl-ACP,isovaleryl-ACP + H+ + Malonyl-[acyl-carrier protein] -> 5-methyl-3-oxo-hexanoyl-ACP + acyl carrier protein + CO2  (cytosol)
   Genes: SA33_RS18470 and SA33_RS18450

4. 5-methyl-3-oxo-hexanoyl-ACPNADP+ oxidoreductase (3OAR5M6), EC 1.1.1.100
   5-methyl-3-oxo-hexanoyl-ACP + H+ + NADPH <-> 5-methyl-3-hydroxy-hexanoyl-ACP + NADP+  (cytosol)
   Genes: SA33_RS18460

5. 5-methyl-3-hydroxy-hexanoyl-ACP hydro-lyase (3HAD5M6), EC 4.2.1.59
   5-methyl-3-hydroxy-hexanoyl-ACP -> 5-methyl-trans-hex-2-enoyl-ACP + H2O  (cytosol)

6. 5-methyl-trans-hex-2-enoyl-ACPNAD+ oxidoreductase (A-specific) (EAR5M6x), EC 1.3.1.9
   5-methyl-trans-hex-2-enoyl-ACP + H+ + NADH -> 5-methyl-hexanoyl-ACP + NAD+  (cytosol)
   Genes: SA33_RS14635

7. 5-methyl-hexanoyl-ACPmalonyl-[acyl-carrier-protein] C-acyltransferase (decarboxylating) (3OAS5M6), EC 2.3.1.41
   5-methyl-hexanoyl-ACP + H+ + Malonyl-[acyl-carrier protein] -> 7-methyl-3-oxo-octanoyl-ACP + acyl carrier protein + CO2  (cytosol)
   Genes: SA33_RS18450 and SA33_RS18470

8. 7-methyl-3-oxo-octanoyl-ACPNADP+ oxidoreductase (3OAR7M8), EC 1.1.1.100
   7-methyl-3-oxo-octanoyl-ACP + H+ + NADPH <-> 7-methyl-3-hydroxy-octanoyl-ACP + NADP+  (cytosol)
   Genes: SA33_RS18460

9. 7-methyl-3-hydroxy-octanoyl-ACP hydro-lyase (3HAD7M8), EC 4.2.1.59
   7-methyl-3-hydroxy-octanoyl-ACP -> 7-methyl-trans-oct-2-enoyl-ACP + H2O  (cytosol)

10. 7-methyl-trans-oct-2-enoyl-ACPNAD+ oxidoreductase (A-specific) (EAR7M8x), EC 1.3.1.9
   7-methyl-trans-oct-2-enoyl-ACP + H+ + NADH -> 7-methyl-octanoyl-ACP + NAD+  (cytosol)
   Genes: SA33_RS14635

11. 7-methyl-octanoyl-ACPmalonyl-[acyl-carrier-protein] C-acyltransferase (decarboxylating) (3OAS7M8), EC 2.3.1.41
   7-methyl-octanoyl-ACP + H+ + Malonyl-[acyl-carrier protein] -> 9-methyl-3-oxo-decanoyl-ACP + acyl carrier protein + CO2  (cytosol)
   Genes: SA33_RS18450 and SA33_RS18470

12. 9-methyl-3-oxo-decanoyl-ACPNADP+ oxidoreductase (3OAR9M10), EC 1.1.1.100
   9-methyl-3-oxo-decanoyl-ACP + H+ + NADPH <-> 9-methyl-3-hydroxy-decanoyl-ACP + NADP+  (cytosol)
   Genes: SA33_RS18460

13. 9-methyl-3-hydroxy-decanoyl-ACP hydro-lyase (3HAD9M10), EC 4.2.1.59
   9-methyl-3-hydroxy-decanoyl-ACP -> 9-methyl-trans-dec-2-enoyl-ACP + H2O  (cytosol)

14. 9-methyl-trans-dec-2-enoyl-ACPNAD+ oxidoreductase (A-specific) (EAR9M10x), EC 1.3.1.9
   9-methyl-trans-dec-2-enoyl-ACP + H+ + NADH -> 9-methyl-decanoyl-ACP + NAD+  (cytosol)
   Genes: SA33_RS14635

15. 9-methyl-decanoyl-ACPmalonyl-[acyl-carrier-protein] C-acyltransferase (decarboxylating) (3OAS9M10), EC 2.3.1.41
   9-methyl-decanoyl-ACP + H+ + Malonyl-[acyl-carrier protein] -> 11-methyl-3-oxo-dodecanoyl-ACP + acyl carrier protein + CO2  (cytosol)
   Genes: SA33_RS18450 and SA33_RS18470

16. 11-methyl-3-oxo-dodecanoyl-ACPNADP+ oxidoreductase (3OAR11M12), EC 1.1.1.100
   11-methyl-3-oxo-dodecanoyl-ACP + H+ + NADPH <-> 11-methyl-3-hydroxy-dodecanoyl-ACP + NADP+  (cytosol)
   Genes: SA33_RS18460

17. 11-methyl-3-hydroxy-dodecanoyl-ACP hydro-lyase (3HAD11M12), EC 4.2.1.59
   11-methyl-3-hydroxy-dodecanoyl-ACP -> 11-methyl-trans-dodec-2-enoyl-ACP + H2O  (cytosol)

18. 11-methyl-trans-dodec-2-enoyl-ACPNAD+ oxidoreductase (A-specific) (EAR11M12x), EC 1.3.1.9
   11-methyl-trans-dodec-2-enoyl-ACP + H+ + NADH -> 11-methyl-dodecanoyl-ACP + NAD+  (cytosol)
   Genes: SA33_RS14635

19. 11-methyl-dodecanoyl-ACPmalonyl-[acyl-carrier-protein] C-acyltransferase (decarboxylating) (3OAS11M12), EC 2.3.1.41
   11-methyl-dodecanoyl-ACP + H+ + Malonyl-[acyl-carrier protein] -> 13-methyl-3-oxo-tetra-decanoyl-ACP + acyl carrier protein + CO2  (cytosol)
   Genes: SA33_RS18450 and SA33_RS18470

20. 13-methyl-3-oxo-tetra-decanoyl-ACPNADP+ oxidoreductase (3OAR13M14), EC 1.1.1.100
   13-methyl-3-oxo-tetra-decanoyl-ACP + H+ + NADPH <-> 13-methyl-3-hydroxy-tetra-decanoyl-ACP + NADP+  (cytosol)
   Genes: SA33_RS18460

21. 13-methyl-3-hydroxy-tetra-decanoyl-ACP hydro-lyase (3HAD13M14), EC 4.2.1.59
   13-methyl-3-hydroxy-tetra-decanoyl-ACP -> 13-methyl-trans-tetra-dec-2-enoyl-ACP + H2O  (cytosol)

22. 13-methyl-trans-tetra-dec-2-enoyl-ACPNAD+ oxidoreductase (A-specific) (EAR13M14x), EC 1.3.1.9
   13-methyl-trans-tetra-dec-2-enoyl-ACP + H+ + NADH -> 13-methyl-tetra-decanoyl-ACP + NAD+  (cytosol)
   Genes: SA33_RS14635

23. 13-methyl-tetra-decanoyl-ACPmalonyl-[acyl-carrier-protein] C-acyltransferase (decarboxylating) (3OAS13M14), EC 2.3.1.41
   13-methyl-tetra-decanoyl-ACP + H+ + Malonyl-[acyl-carrier protein] -> 15-methyl-3-oxo-hexa-decanoyl-ACP + acyl carrier protein + CO2  (cytosol)
   Genes: SA33_RS18470 and SA33_RS18450

24. 15-methyl-3-oxo-hexa-decanoyl-ACPNADP+ oxidoreductase (3OAR15M16), EC 1.1.1.100
   15-methyl-3-oxo-hexa-decanoyl-ACP + H+ + NADPH <-> 15-methyl-3-hydroxy-hexa-decanoyl-ACP + NADP+  (cytosol)
   Genes: SA33_RS18460

25. 15-methyl-3-hydroxy-hexa-decanoyl-ACP hydro-lyase (3HAD15M16), EC 4.2.1.59
   15-methyl-3-hydroxy-hexa-decanoyl-ACP -> 15-methyl-trans-hexa-dec-2-enoyl-ACP + H2O  (cytosol)

26. 15-methyl-trans-hexa-dec-2-enoyl-ACPNAD+ oxidoreductase (A-specific) (EAR15M16x), EC 1.3.1.9
   15-methyl-trans-hexa-dec-2-enoyl-ACP + H+ + NADH -> 15-methyl-hexa-decanoyl-ACP + NAD+  (cytosol)
   Genes: SA33_RS14635

27. 4-methyl-3-oxo-hexanoyl-ACPmalonyl-[acyl-carrier-protein] C-acyltransferase (decarboxylating) (3OAS4M3O6), EC 2.3.1.41
   2-methylbutanoyl-ACP,2-methylbutyryl-ACP + H+ + Malonyl-[acyl-carrier protein] -> 4-methyl-3-oxo-hexanoyl-ACP + acyl carrier protein + CO2  (cytosol)
   Genes: SA33_RS18450 and SA33_RS18470

28. 4-methyl-3-oxo-hexanoyl-ACPNADP+ oxidoreductase (3OAR4M6), EC 1.1.1.100
   4-methyl-3-oxo-hexanoyl-ACP + H+ + NADPH <-> 4-methyl-3-hydroxy-hexanoyl-ACP + NADP+  (cytosol)
   Genes: SA33_RS18460

29. 4-methyl-3-hydroxy-hexanoyl-ACP hydro-lyase (3HAD4M6), EC 4.2.1.59
   4-methyl-3-hydroxy-hexanoyl-ACP -> 4-methyl-trans-hex-2-enoyl-ACP + H2O  (cytosol)

30. 4-methyl-trans-hex-2-enoyl-ACPNAD+ oxidoreductase (A-specific) (EAR4M6x), EC 1.3.1.9
   4-methyl-trans-hex-2-enoyl-ACP + H+ + NADH -> 4-methyl-hexanoyl-ACP + NAD+  (cytosol)
   Genes: SA33_RS14635

31. 4-methyl-hexanoyl-ACPmalonyl-[acyl-carrier-protein] C-acyltransferase (decarboxylating) (3OAS4M6), EC 2.3.1.41
   4-methyl-hexanoyl-ACP + H+ + Malonyl-[acyl-carrier protein] -> 6-methyl-3-oxo-octanoyl-ACP + acyl carrier protein + CO2  (cytosol)
   Genes: SA33_RS18450 and SA33_RS18470

32. 6-methyl-3-oxo-octanoyl-ACPNADP+ oxidoreductase (3OAR6M8), EC 1.1.1.100
   6-methyl-3-oxo-octanoyl-ACP + H+ + NADPH <-> 6-methyl-3-hydroxy-octanoyl-ACP + NADP+  (cytosol)
   Genes: SA33_RS18460

33. 6-methyl-3-hydroxy-octanoyl-ACP hydro-lyase (3HAD6M8), EC 4.2.1.59
   6-methyl-3-hydroxy-octanoyl-ACP -> 6-methyl-trans-oct-2-enoyl-ACP + H2O  (cytosol)

34. 6-methyl-trans-oct-2-enoyl-ACPNAD+ oxidoreductase (A-specific) (EAR6M8x), EC 1.3.1.9
   6-methyl-trans-oct-2-enoyl-ACP + H+ + NADH -> 6-methyl-octanoyl-ACP + NAD+  (cytosol)
   Genes: SA33_RS14635

35. 6-methyl-octanoyl-ACPmalonyl-[acyl-carrier-protein] C-acyltransferase (decarboxylating) (3OAS6M8), EC 2.3.1.41
   6-methyl-octanoyl-ACP + H+ + Malonyl-[acyl-carrier protein] -> 8-methyl-3-oxo-decanoyl-ACP + acyl carrier protein + CO2  (cytosol)
   Genes: SA33_RS18450 and SA33_RS18470

36. 8-methyl-3-oxo-decanoyl-ACPNADP+ oxidoreductase (3OAR8M10), EC 1.1.1.100
   8-methyl-3-oxo-decanoyl-ACP + H+ + NADPH <-> 8-methyl-3-hydroxy-decanoyl-ACP + NADP+  (cytosol)
   Genes: SA33_RS18460

37. 8-methyl-3-hydroxy-decanoyl-ACP hydro-lyase (3HAD8M10), EC 4.2.1.59
   8-methyl-3-hydroxy-decanoyl-ACP -> 8-methyl-trans-dec-2-enoyl-ACP + H2O  (cytosol)

38. 8-methyl-trans-dec-2-enoyl-ACPNAD+ oxidoreductase (A-specific) (EAR8M10x), EC 1.3.1.9
   8-methyl-trans-dec-2-enoyl-ACP + H+ + NADH -> 8-methyl-decanoyl-ACP + NAD+  (cytosol)
   Genes: SA33_RS14635

39. 8-methyl-decanoyl-ACPmalonyl-[acyl-carrier-protein] C-acyltransferase (decarboxylating) (3OAS8M10), EC 2.3.1.41
   8-methyl-decanoyl-ACP + H+ + Malonyl-[acyl-carrier protein] -> 10-methyl-3-oxo-dodecanoyl-ACP + acyl carrier protein + CO2  (cytosol)
   Genes: SA33_RS18470 and SA33_RS18450

40. 10-methyl-3-oxo-dodecanoyl-ACPNADP+ oxidoreductase (3OAR10M12), EC 1.1.1.100
   10-methyl-3-oxo-dodecanoyl-ACP + H+ + NADPH <-> 10-methyl-3-hydroxy-dodecanoyl-ACP + NADP+  (cytosol)
   Genes: SA33_RS18460

41. 10-methyl-3-hydroxy-dodecanoyl-ACP hydro-lyase (3HAD10M12), EC 4.2.1.59
   10-methyl-3-hydroxy-dodecanoyl-ACP -> 10-methyl-trans-dodec-2-enoyl-ACP + H2O  (cytosol)

42. 10-methyl-trans-dodec-2-enoyl-ACPNAD+ oxidoreductase (A-specific) (EAR10M12x), EC 1.3.1.9
   10-methyl-trans-dodec-2-enoyl-ACP + H+ + NADH -> 10-methyl-dodecanoyl-ACP + NAD+  (cytosol)
   Genes: SA33_RS14635

43. 10-methyl-dodecanoyl-ACPmalonyl-[acyl-carrier-protein] C-acyltransferase (decarboxylating) (3OAS10M12), EC 2.3.1.41
   10-methyl-dodecanoyl-ACP + H+ + Malonyl-[acyl-carrier protein] -> 12-methyl-3-oxo-tetra-decanoyl-ACP + acyl carrier protein + CO2  (cytosol)
   Genes: SA33_RS18470 and SA33_RS18450

44. 12-methyl-3-oxo-tetra-decanoyl-ACPNADP+ oxidoreductase (3OAR12M14), EC 1.1.1.100
   12-methyl-3-oxo-tetra-decanoyl-ACP + H+ + NADPH <-> 12-methyl-3-hydroxy-tetra-decanoyl-ACP + NADP+  (cytosol)
   Genes: SA33_RS18460

45. 12-methyl-3-hydroxy-tetra-decanoyl-ACP hydro-lyase (3HAD12M14), EC 4.2.1.59
   12-methyl-3-hydroxy-tetra-decanoyl-ACP -> 12-methyl-trans-tetra-dec-2-enoyl-ACP + H2O  (cytosol)

46. 12-methyl-trans-tetra-dec-2-enoyl-ACPNAD+ oxidoreductase (A-specific) (EAR12M14x), EC 1.3.1.9
   12-methyl-trans-tetra-dec-2-enoyl-ACP + H+ + NADH -> 12-methyl-tetra-decanoyl-ACP + NAD+  (cytosol)
   Genes: SA33_RS14635

47. 12-methyl-tetra-decanoyl-ACPmalonyl-[acyl-carrier-protein] C-acyltransferase (decarboxylating) (3OAS12M14), EC 2.3.1.41
   12-methyl-tetra-decanoyl-ACP + H+ + Malonyl-[acyl-carrier protein] -> 14-methyl-3-oxo-hexa-decanoyl-ACP + acyl carrier protein + CO2  (cytosol)
   Genes: SA33_RS18470 and SA33_RS18450

48. 14-methyl-3-oxo-hexa-decanoyl-ACPNADP+ oxidoreductase (3OAR14M16), EC 1.1.1.100
   14-methyl-3-oxo-hexa-decanoyl-ACP + H+ + NADPH <-> 14-methyl-3-hydroxy-hexa-decanoyl-ACP + NADP+  (cytosol)
   Genes: SA33_RS18460

49. 14-methyl-3-hydroxy-hexa-decanoyl-ACP hydro-lyase (3HAD14M16), EC 4.2.1.59
   14-methyl-3-hydroxy-hexa-decanoyl-ACP -> 14-methyl-trans-hexa-dec-2-enoyl-ACP + H2O  (cytosol)

50. 14-methyl-trans-hexa-dec-2-enoyl-ACPNAD+ oxidoreductase (A-specific) (EAR14M16x), EC 1.3.1.9
   14-methyl-trans-hexa-dec-2-enoyl-ACP + H+ + NADH -> 14-methyl-hexa-decanoyl-ACP + NAD+  (cytosol)
   Genes: SA33_RS14635

51. 10-methyl-trans-undec-2-enoyl-ACPNAD+ oxidoreductase (A-specific) (EAR10M11x), EC 1.3.1.9
   10-methyl-trans-undec-2-enoyl-ACP + H+ + NADH -> 10-methyl-undecanoyl-ACP + NAD+  (cytosol)
   Genes: SA33_RS14635

52. 10-methyl-undecanoyl-ACPmalonyl-[acyl-carrier-protein] C-acyltransferase (decarboxylating) (3OAS10M11), EC 2.3.1.41
   10-methyl-undecanoyl-ACP + H+ + Malonyl-[acyl-carrier protein] -> 12-methyl-3-oxo-tridecanoyl-ACP + acyl carrier protein + CO2  (cytosol)
   Genes: SA33_RS18470 and SA33_RS18450

53. 12-methyl-3-oxo-tridecanoyl-ACPNADP+ oxidoreductase (3OAR12M13), EC 1.1.1.100
   12-methyl-3-oxo-tridecanoyl-ACP + H+ + NADPH <-> 12-methyl-3-hydroxy-tridecanoyl-ACP + NADP+  (cytosol)
   Genes: SA33_RS18460

54. 12-methyl-trans-tridec-2-enoyl-ACPNAD+ oxidoreductase (A-specific) (EAR12M13x), EC 1.3.1.9
   12-methyl-trans-tridec-2-enoyl-ACP + H+ + NADH -> 12-methyl-tridecanoyl-ACP + NAD+  (cytosol)
   Genes: SA33_RS14635

55. 12-methyl-tridecanoyl-ACPmalonyl-[acyl-carrier-protein] C-acyltransferase (decarboxylating) (3OAS12M13), EC 2.3.1.41
   12-methyl-tridecanoyl-ACP + H+ + Malonyl-[acyl-carrier protein] -> 14-methyl-3-oxo-pentadecanoyl-ACP + acyl carrier protein + CO2  (cytosol)
   Genes: SA33_RS18450 and SA33_RS18470

56. 14-methyl-3-oxo-pentadecanoyl-ACPNADP+ oxidoreductase (3OAR14M15), EC 1.1.1.100
   14-methyl-3-oxo-pentadecanoyl-ACP + H+ + NADPH <-> 14-methyl-3-hydroxy-pentadecanoyl-ACP + NADP+  (cytosol)
   Genes: SA33_RS18460

57. 14-methyl-trans-pentadec-2-enoyl-ACPNAD+ oxidoreductase (A-specific) (EAR14M15x), EC 1.3.1.9
   14-methyl-trans-pentadec-2-enoyl-ACP + H+ + NADH -> 14-methyl-pentadecanoyl-ACP + NAD+  (cytosol)
   Genes: SA33_RS14635

58. 4-methyl-trans-pent-2-enoyl-ACPNAD+ oxidoreductase (A-specific) (EAR4M5x), EC 1.3.1.9
   4-methyl-trans-pent-2-enoyl-ACP + H+ + NADH -> 4-methyl-pentanoyl-ACP + NAD+  (cytosol)
   Genes: SA33_RS14635

59. 4-methyl-pentanoyl-ACPmalonyl-[acyl-carrier-protein] C-acyltransferase (decarboxylating) (3OAS4M5), EC 2.3.1.41
   4-methyl-pentanoyl-ACP + H+ + Malonyl-[acyl-carrier protein] -> 6-methyl-3-oxo-heptanoyl-ACP + acyl carrier protein + CO2  (cytosol)
   Genes: SA33_RS18450 and SA33_RS18470

60. 6-methyl-3-oxo-heptanoyl-ACPNADP+ oxidoreductase (3OAR6M7), EC 1.1.1.100
   6-methyl-3-oxo-heptanoyl-ACP + H+ + NADPH <-> 6-methyl-3-hydroxy-heptanoyl-ACP + NADP+  (cytosol)
   Genes: SA33_RS18460

61. 6-methyl-trans-hept-2-enoyl-ACPNAD+ oxidoreductase (A-specific) (EAR6M7x), EC 1.3.1.9
   6-methyl-trans-hept-2-enoyl-ACP + H+ + NADH -> 6-methyl-heptanoyl-ACP + NAD+  (cytosol)
   Genes: SA33_RS14635

62. 6-methyl-heptanoyl-ACPmalonyl-[acyl-carrier-protein] C-acyltransferase (decarboxylating) (3OAS6M7), EC 2.3.1.41
   6-methyl-heptanoyl-ACP + H+ + Malonyl-[acyl-carrier protein] -> 8-methyl-3-oxo-nonanoyl-ACP + acyl carrier protein + CO2  (cytosol)
   Genes: SA33_RS18470 and SA33_RS18450

63. 8-methyl-3-oxo-nonanoyl-ACPNADP+ oxidoreductase (3OAR8M9), EC 1.1.1.100
   8-methyl-3-oxo-nonanoyl-ACP + H+ + NADPH <-> 8-methyl-3-hydroxy-nonanoyl-ACP + NADP+  (cytosol)
   Genes: SA33_RS18460

64. 8-methyl-trans-non-2-enoyl-ACPNAD+ oxidoreductase (A-specific) (EAR8M9x), EC 1.3.1.9
   8-methyl-trans-non-2-enoyl-ACP + H+ + NADH -> 8-methyl-nonanoyl-ACP + NAD+  (cytosol)
   Genes: SA33_RS14635

65. 8-methyl-nonanoyl-ACPmalonyl-[acyl-carrier-protein] C-acyltransferase (decarboxylating) (3OAS8M9), EC 2.3.1.41
   8-methyl-nonanoyl-ACP + H+ + Malonyl-[acyl-carrier protein] -> 10-methyl-3-oxo-undecanoyl-ACP + acyl carrier protein + CO2  (cytosol)
   Genes: SA33_RS18450 and SA33_RS18470

66. 10-methyl-3-oxo-undecanoyl-ACPNADP+ oxidoreductase (3OAR10M11), EC 1.1.1.100
   10-methyl-3-oxo-undecanoyl-ACP + H+ + NADPH <-> 10-methyl-3-hydroxy-undecanoyl-ACP + NADP+  (cytosol)
   Genes: SA33_RS18460

67. 3-hydroxyacyl-CoA dehydratase (3-hydroxyisobutyryl-CoA) (ECOAH12), EC 4.2.1.17
   2-Methylprop-2-enoyl-CoA + H2O -> (S)-3-Hydroxyisobutyryl-CoA  (cytosol)
   Genes: SA33_RS20085 or SA33_RS21365

68. 2-Methylprop-2-enoyl-CoA (2-Methylbut-2-enoyl-CoA) (ECOAH9), EC 4.2.1.17
   2-methylcrotonoyl-CoA(4-) + H2O <-> (2S,3S)-3-hydroxy-2-methylbutanoyl-CoA(4-)  (cytosol)
   Genes: SA33_RS21365 or SA33_RS20085

69. 3-hydroxyacyl-CoA dehydrogenase (2-Methylacetoacetyl-CoA) (HACD9), EC 1.1.1.35
   (2S,3S)-3-hydroxy-2-methylbutanoyl-CoA(4-) + NAD+ <-> 2-methylacetoacetyl-CoA(4-) + H+ + NADH  (cytosol)
   Genes: ((SA33_RS21365 or SA33_RS20085) and unknown gene) or (SA33_RS21365 or SA33_RS20085)

70. Fatty-Acid- Coenzyme A Ligase (Tetradecanoate) (FACOAL140i), EC 6.2.1.3
   ATP + CoA + tetradecanoate (n-C14:0) -> AMP + Diphosphate + Tetradecanoyl-CoA (n-C14:0CoA)  (cytosol)
   Genes: WP_001532413.1 or SA33_RS11965

71. C160 Fatty Acid Activation (FACOAL160i), EC 6.2.1.3
   ATP + CoA + Hexadecanoate (n-C16:0) -> AMP + Palmitoyl-CoA (n-C16:0CoA) + Diphosphate  (cytosol)
   Genes: SA33_RS11965 or WP_001532413.1

72. Fatty-Acid- Coenzyme A Ligase (Hexadecenoate) (FACOAL161)
   ATP + CoA + Hexadecenoate (n-C16:1) <-> AMP + Hexadecenoyl-CoA (n-C16:1CoA) + Diphosphate  (cytosol)
   Genes: SA33_RS11965 or WP_001532413.1

73. C180 Fatty Acid Activation (FACOAL180i), EC 6.2.1.3
   ATP + CoA + octadecanoate (n-C18:0) -> AMP + Diphosphate + Stearoyl-CoA (n-C18:0CoA)  (cytosol)
   Genes: WP_001532413.1 or SA33_RS11965

74. C181 Fatty Acid Activation (FACOAL181i), EC 6.2.1.3
   ATP + CoA + octadecenoate (n-C18:1) -> AMP + Octadecenoyl-CoA (n-C18:1CoA) + Diphosphate  (cytosol)
   Genes: SA33_RS11965 or WP_001532413.1

75. fatty-acid--CoA ligase (ANTEISO15) (FACOALAI15), EC 6.2.1.3
   ATP + CoA + Fatty acid (Anteiso-C15:0) <-> fa4coa,Anteiso-C15:0 CoA Anteisopentadecanoyl-CoA + AMP + Diphosphate  (cytosol)
   Genes: SA33_RS11965 or WP_001532413.1

76. fatty-acid--CoA ligase (ANTEISO17) (FACOALAI17), EC 6.2.1.3
   ATP + CoA + Fatty acid (Anteiso-C17:0) <-> fa12coa,Anteiso-C17:0 CoA Anteisoheptadecanoyl-CoA + AMP + Diphosphate  (cytosol)
   Genes: WP_001532413.1 or SA33_RS11965

77. fatty-acid--CoA ligase (ISO14) (FACOALI14), EC 6.2.1.3
   ATP + CoA + Fatty acid (Iso-C14:0) <-> AMP + fa1coa,Iso-C14:0 CoA Isotetradecanoyl-CoA + Diphosphate  (cytosol)
   Genes: SA33_RS11965 or WP_001532413.1

78. fatty-acid--CoA ligase (ISO15) (FACOALI15), EC 6.2.1.3
   ATP + CoA + Fatty acid (Iso-C15:0) <-> AMP + fa3coa,Iso-C15:0 CoA Isopentadecanoyl-CoA + Diphosphate  (cytosol)
   Genes: WP_001532413.1 or SA33_RS11965

79. fatty-acid--CoA ligase (ISO16) (FACOALI16), EC 6.2.1.3
   ATP + CoA + Fatty acid (iso-C16:0) <-> AMP + fa6coa,Iso-C16:0 CoA Isohexadecanoyl-CoA + Diphosphate  (cytosol)
   Genes: SA33_RS11965 or WP_001532413.1

80. fatty-acid--CoA ligase (ISO17) (FACOALI17), EC 6.2.1.3
   ATP + CoA + Fatty acid (Iso-C17:0) <-> AMP + fa11coa, Iso-C17:0 CoA Isoheptadecanoyl-CoA + Diphosphate  (cytosol)
   Genes: SA33_RS11965 or WP_001532413.1

81. 3-hydroxyacyl-CoA dehydrogenase (acetoacetyl-CoA) (HACD1), EC 1.1.1.35
   Acetoacetyl-CoA + H+ + NADH <-> (S)-3-hydroxybutanoyl-CoA(4-) + NAD+  (cytosol)
   Genes: (unknown gene and (SA33_RS20085 or SA33_RS21365)) or (SA33_RS20085 or SA33_RS21365)

82. 3-hydroxyacyl-CoA dehydratase (3-hydroxybutanoyl-CoA) (ECOAH1), EC 4.2.1.17
   (S)-3-hydroxybutanoyl-CoA(4-) <-> crotonoyl-CoA(4-) + H2O  (cytosol)
   Genes: SA33_RS21365 or SA33_RS20085

83. 3-hydroxyacyl-CoA dehydrogenase (3-oxohexanoyl-CoA) (HACD2), EC 1.1.1.35
   3-Oxohexanoyl-CoA + H+ + NADH <-> (S)-3-Hydroxyhexanoyl-CoA + NAD+  (cytosol)
   Genes: ((SA33_RS20085 or SA33_RS21365) and unknown gene) or (SA33_RS20085 or SA33_RS21365)

84. 3-hydroxyacyl-CoA dehydrogenase (3-oxooctanoyl-CoA) (HACD3), EC 1.1.1.35
   3-Oxooctanoyl-CoA + H+ + NADH <-> (S)-3-Hydroxyoctanoyl-CoA + NAD+  (cytosol)
   Genes: ((SA33_RS20085 or SA33_RS21365) and unknown gene) or (SA33_RS21365 or SA33_RS20085)

85. 3-hydroxyacyl-CoA dehydratase (3-hydroxyoctanoyl-CoA) (ECOAH3), EC 4.2.1.17
   (S)-3-Hydroxyoctanoyl-CoA <-> H2O + trans-Oct-2-enoyl-CoA  (cytosol)
   Genes: SA33_RS21365 or SA33_RS20085

86. 3-hydroxyacyl-CoA dehydrogenase (3-oxodecanoyl-CoA) (HACD4), EC 1.1.1.35
   3-Oxodecanoyl-CoA + H+ + NADH <-> (S)-3-Hydroxydecanoyl-CoA + NAD+  (cytosol)
   Genes: ((SA33_RS21365 or SA33_RS20085) and unknown gene) or (SA33_RS20085 or SA33_RS21365)

87. 3-hydroxyacyl-CoA dehydratase (3-hydroxydecanoyl-CoA) (ECOAH4), EC 4.2.1.17
   (S)-3-Hydroxydecanoyl-CoA <-> trans-Dec-2-enoyl-CoA + H2O  (cytosol)
   Genes: SA33_RS20085 or SA33_RS21365

88. 3-hydroxyacyl-CoA dehydrogenase (3-oxododecanoyl-CoA) (HACD5), EC 1.1.1.35
   3-Oxododecanoyl-CoA + H+ + NADH <-> (S)-3-Hydroxydodecanoyl-CoA + NAD+  (cytosol)
   Genes: ((SA33_RS20085 or SA33_RS21365) and unknown gene) or (SA33_RS20085 or SA33_RS21365)

89. 3-hydroxyacyl-CoA dehydratase (3-hydroxydodecanoyl-CoA) (ECOAH5), EC 4.2.1.17
   (S)-3-Hydroxydodecanoyl-CoA <-> trans-Dodec-2-enoyl-CoA + H2O  (cytosol)
   Genes: SA33_RS20085 or SA33_RS21365

90. 3-hydroxyacyl-CoA dehydrogenase (3-oxotetradecanoyl-CoA) (HACD6), EC 1.1.1.35
   3-Oxotetradecanoyl-CoA + H+ + NADH <-> (S)-3-Hydroxytetradecanoyl-CoA + NAD+  (cytosol)
   Genes: (unknown gene and (SA33_RS20085 or SA33_RS21365)) or (SA33_RS20085 or SA33_RS21365)

91. 3-hydroxyacyl-CoA dehydratase (3-hydroxytetradecanoyl-CoA) (ECOAH6), EC 4.2.1.17
   (S)-3-Hydroxytetradecanoyl-CoA <-> H2O + trans-Tetradec-2-enoyl-CoA  (cytosol)
   Genes: SA33_RS21365 or SA33_RS20085

92. 3-hydroxyacyl-CoA dehydrogenase (3-oxohexadecanoyl-CoA) (HACD7), EC 1.1.1.35
   3-oxopalmitoyl-CoA(4-) + H+ + NADH <-> (S)-3-Hydroxyhexadecanoyl-CoA + NAD+  (cytosol)
   Genes: ((SA33_RS20085 or SA33_RS21365) and unknown gene) or (SA33_RS20085 or SA33_RS21365)

93. 3-hydroxyacyl-CoA dehydratase (3-hydroxyhexadecanoyl-CoA) (ECOAH7), EC 4.2.1.17
   (S)-3-Hydroxyhexadecanoyl-CoA <-> H2O + trans-Hexadec-2-enoyl-CoA  (cytosol)
   Genes: SA33_RS21365 or SA33_RS20085

94. 3-hydroxyadipyl-CoA dehydrogenase (NADH) (HADPCOADH3), EC 1.1.1.35
   (3S)-3-Hydroxyadipyl-CoA + NAD+ -> H+ + NADH + 3-Oxoadipyl-CoA  (cytosol)
   Genes: (unknown gene and (SA33_RS21365 or SA33_RS20085)) or (SA33_RS20085 or SA33_RS21365)

95. beta-ketoacyl-ACP synthase (KAS14), EC 2.3.1.41
   Acetyl-ACP + H+ + Malonyl-[acyl-carrier protein] -> acyl carrier protein + Acetoacetyl-ACP + CO2  (cytosol)
   Genes: (SA33_RS18450 and SA33_RS18470) or SA33_RS20135

96. 3-oxoacyl-[acyl-carrier-protein] reductase (n-C4:0) (3OAR40), EC 1.1.1.100
   Acetoacetyl-ACP + H+ + NADPH <-> (3R)-3-Hydroxyacyl-[acyl-carrier protein] + NADP+  (cytosol)
   Genes: SA33_RS18460

97. 3-hydroxyacyl-[acyl-carrier-protein] dehydratase (n-C4:0) (3HAD40), EC 4.2.1.59
   (3R)-3-Hydroxyacyl-[acyl-carrier protein] -> But-2-enoyl-[acyl-carrier protein] + H2O  (cytosol)

98. enoyl-[acyl-carrier-protein] reductase (NADH) (n-C4:0) (EAR40x), EC 1.3.1.9
   But-2-enoyl-[acyl-carrier protein] + H+ + NADH -> Butyryl-ACP (n-C4:0ACP) + NAD+  (cytosol)
   Genes: SA33_RS14635

99. 3-oxoacyl-[acyl-carrier-protein] synthase (n-C6:0) (3OAS60), EC 2.3.1.41
   Butyryl-ACP (n-C4:0ACP) + H+ + Malonyl-[acyl-carrier protein] -> 3-Oxohexanoyl-[acyl-carrier protein] + acyl carrier protein + CO2  (cytosol)
   Genes: (SA33_RS18470 and SA33_RS18450) or SA33_RS20135

100. 3-oxoacyl-[acyl-carrier-protein] reductase (n-C6:0) (3OAR60), EC 1.1.1.100
   3-Oxohexanoyl-[acyl-carrier protein] + H+ + NADPH <-> (R)-3-Hydroxyhexanoyl-[acyl-carrier protein] + NADP+  (cytosol)
   Genes: SA33_RS18460

101. 3-hydroxyacyl-[acyl-carrier-protein] dehydratase (n-C6:0) (3HAD60), EC 4.2.1.59
   (R)-3-Hydroxyhexanoyl-[acyl-carrier protein] -> H2O + trans-Hex-2-enoyl-[acyl-carrier protein]  (cytosol)

102. enoyl-[acyl-carrier-protein] reductase (NADH) (n-C6:0) (EAR60x), EC 1.3.1.9
   H+ + NADH + trans-Hex-2-enoyl-[acyl-carrier protein] -> Hexanoyl-ACP (n-C6:0ACP) + NAD+  (cytosol)
   Genes: SA33_RS14635

103. 3-oxoacyl-[acyl-carrier-protein] synthase (n-C8:0) (3OAS80), EC 2.3.1.41
   H+ + Hexanoyl-ACP (n-C6:0ACP) + Malonyl-[acyl-carrier protein] -> 3-Oxooctanoyl-[acyl-carrier protein] + acyl carrier protein + CO2  (cytosol)
   Genes: (SA33_RS18450 and SA33_RS18470) or SA33_RS20135

104. 3-oxoacyl-[acyl-carrier-protein] reductase (n-C8:0) (3OAR80), EC 1.1.1.100
   3-Oxooctanoyl-[acyl-carrier protein] + H+ + NADPH <-> (R)-3-Hydroxyoctanoyl-[acyl-carrier protein] + NADP+  (cytosol)
   Genes: SA33_RS18460

105. 3-hydroxyacyl-[acyl-carrier-protein] dehydratase (n-C8:0) (3HAD80), EC 4.2.1.59
   (R)-3-Hydroxyoctanoyl-[acyl-carrier protein] -> H2O + trans-Oct-2-enoyl-[acyl-carrier protein]  (cytosol)

106. enoyl-[acyl-carrier-protein] reductase (NADH) (n-C8:0) (EAR80x), EC 1.3.1.9
   H+ + NADH + trans-Oct-2-enoyl-[acyl-carrier protein] -> NAD+ + Octanoyl-ACP (n-C8:0ACP)  (cytosol)
   Genes: SA33_RS14635

107. 3-oxoacyl-[acyl-carrier-protein] synthase (n-C10:0) (3OAS100), EC 2.3.1.41
   H+ + Malonyl-[acyl-carrier protein] + Octanoyl-ACP (n-C8:0ACP) -> 3-Oxodecanoyl-[acyl-carrier protein] + acyl carrier protein + CO2  (cytosol)
   Genes: (SA33_RS18450 and SA33_RS18470) or SA33_RS20135

108. 3-oxoacyl-[acyl-carrier-protein] reductase (n-C10:0) (3OAR100), EC 1.1.1.100
   3-Oxodecanoyl-[acyl-carrier protein] + H+ + NADPH <-> (R)-3-Hydroxydecanoyl-[acyl-carrier protein] + NADP+  (cytosol)
   Genes: SA33_RS18460

109. 3-hydroxyacyl-[acyl-carrier-protein] dehydratase (n-C10:0) (3HAD100), EC 4.2.1.59
   (R)-3-Hydroxydecanoyl-[acyl-carrier protein] -> H2O + trans-Dec-2-enoyl-[acyl-carrier protein]  (cytosol)

110. enoyl-[acyl-carrier-protein] reductase (NADH) (n-C10:0) (EAR100x), EC 1.3.1.9
   H+ + NADH + trans-Dec-2-enoyl-[acyl-carrier protein] -> Decanoyl-ACP (n-C10:0ACP) + NAD+  (cytosol)
   Genes: SA33_RS14635

111. 3-oxoacyl-[acyl-carrier-protein] synthase (n-C12:0) (3OAS120), EC 2.3.1.41
   Decanoyl-ACP (n-C10:0ACP) + H+ + Malonyl-[acyl-carrier protein] -> 3-Oxododecanoyl-[acyl-carrier protein] + acyl carrier protein + CO2  (cytosol)
   Genes: (SA33_RS18450 and SA33_RS18470) or SA33_RS20135

112. 3-oxoacyl-[acyl-carrier-protein] reductase (n-C12:0) (3OAR120), EC 1.1.1.100
   3-Oxododecanoyl-[acyl-carrier protein] + H+ + NADPH <-> (R)-3-Hydroxydodecanoyl-[acyl-carrier protein] + NADP+  (cytosol)
   Genes: SA33_RS18460

113. 3-hydroxyacyl-[acyl-carrier-protein] dehydratase (n-C12:0) (3HAD120), EC 4.2.1.59
   (R)-3-Hydroxydodecanoyl-[acyl-carrier protein] -> H2O + trans-Dodec-2-enoyl-[acyl-carrier protein]  (cytosol)

114. enoyl-[acyl-carrier-protein] reductase (NADH) (n-C12:0) (EAR120x), EC 1.3.1.9
   H+ + NADH + trans-Dodec-2-enoyl-[acyl-carrier protein] -> Dodecanoyl-ACP (n-C12:0ACP) + NAD+  (cytosol)
   Genes: SA33_RS14635

115. 3-oxoacyl-[acyl-carrier-protein] synthase (n-C14:0) (3OAS140), EC 2.3.1.41
   Dodecanoyl-ACP (n-C12:0ACP) + H+ + Malonyl-[acyl-carrier protein] -> 3-Oxotetradecanoyl-[acyl-carrier protein] + acyl carrier protein + CO2  (cytosol)
   Genes: (SA33_RS18470 and SA33_RS18450) or SA33_RS20135

116. 3-oxoacyl-[acyl-carrier-protein] reductase (n-C14:0) (3OAR140), EC 1.1.1.100
   3-Oxotetradecanoyl-[acyl-carrier protein] + H+ + NADPH <-> (R)-3-Hydroxytetradecanoyl-[acyl-carrier protein] + NADP+  (cytosol)
   Genes: SA33_RS18460

117. 3-hydroxyacyl-[acyl-carrier-protein] dehydratase (n-C14:0) (3HAD140), EC 4.2.1.59
   (R)-3-Hydroxytetradecanoyl-[acyl-carrier protein] -> H2O + trans-Tetradec-2-enoyl-[acyl-carrier protein]  (cytosol)

118. enoyl-[acyl-carrier-protein] reductase (NADH) (n-C14:0) (EAR140x), EC 1.3.1.9
   H+ + NADH + trans-Tetradec-2-enoyl-[acyl-carrier protein] -> Myristoyl-ACP (n-C14:0ACP) + NAD+  (cytosol)
   Genes: SA33_RS14635

119. 3-oxoacyl-[acyl-carrier-protein] synthase (n-C16:0) (3OAS160), EC 2.3.1.41
   H+ + Malonyl-[acyl-carrier protein] + Myristoyl-ACP (n-C14:0ACP) -> 3-Oxohexadecanoyl-[acyl-carrier protein] + acyl carrier protein + CO2  (cytosol)
   Genes: (SA33_RS18450 and SA33_RS18470) or SA33_RS20135

120. 3-oxoacyl-[acyl-carrier-protein] reductase (n-C16:0) (3OAR160), EC 1.1.1.100
   3-Oxohexadecanoyl-[acyl-carrier protein] + H+ + NADPH <-> R-3-hydroxypalmitoyl-[acyl-carrier protein] + NADP+  (cytosol)
   Genes: SA33_RS18460

121. 3-hydroxyacyl-[acyl-carrier-protein] dehydratase (n-C16:0) (3HAD160), EC 4.2.1.59
   R-3-hydroxypalmitoyl-[acyl-carrier protein] -> H2O + trans-Hexadec-2-enoyl-[acyl-carrier protein]  (cytosol)

122. enoyl-[acyl-carrier-protein] reductase (NADH) (n-C16:0) (EAR160x), EC 1.3.1.9
   H+ + NADH + trans-Hexadec-2-enoyl-[acyl-carrier protein] -> NAD+ + Palmitoyl-ACP (n-C16:0ACP)  (cytosol)
   Genes: SA33_RS14635

123. 3-oxoacyl-[acyl-carrier-protein] synthase (n-C18:0) (3OAS180), EC 2.3.1.41
   H+ + Malonyl-[acyl-carrier protein] + Palmitoyl-ACP (n-C16:0ACP) -> 3-Oxooctadecanoyl-[acyl-carrier protein] + acyl carrier protein + CO2  (cytosol)
   Genes: SA33_RS18470 and SA33_RS18450

124. 3-oxoacyl-[acyl-carrier-protein] reductase (n-C18:0) (3OAR180), EC 1.1.1.100
   3-Oxooctadecanoyl-[acyl-carrier protein] + H+ + NADPH <-> (R)-3-Hydroxyoctadecanoyl-[acyl-carrier protein] + NADP+  (cytosol)
   Genes: SA33_RS18460

125. 3-hydroxyacyl-[acyl-carrier-protein] dehydratase (n-C18:0) (3HAD180), EC 4.2.1.59
   (R)-3-Hydroxyoctadecanoyl-[acyl-carrier protein] -> H2O + trans-octadec-2-enoyl-[acyl-carrier protein]  (cytosol)

126. enoyl-[acyl-carrier-protein] reductase (NADH) (n-C18:0) (EAR180x), EC 1.3.1.9
   H+ + NADH + trans-octadec-2-enoyl-[acyl-carrier protein] -> NAD+ + Octadecanoyl-ACP (n-C18:0ACP)  (cytosol)
   Genes: SA33_RS14635

127. Palmitoyl Coenzyme A Hydrolase (RE0578C)
   docosanoylcoa + H2O <-> CoA + Behenic acid + H+  (cytosol)
   Genes: WP_000425488.1 or SA33_RS23785

128. Palmitoyl Coenzyme A Hydrolase (RE0579C), EC 3.1.2.2
   H2O + tetracosanoyl-CoA (n-C24:0CoA) <-> CoA + H+ + lignocerate  (cytosol)
   Genes: WP_000425488.1 or SA33_RS23785

129. RE3237 (RE3237C)
   H2O + nervonyl coenzyme A <-> CoA + H+ + nervonate  (cytosol)
   Genes: WP_000425488.1 or SA33_RS23785

130. RE3238 (RE3238C)
   11-cis-eicosenoyl-CoA + H2O <-> Eicosenoic acid + CoA + H+  (cytosol)
   Genes: SA33_RS23785 or WP_000425488.1

131. RE3239 (RE3239C)
   cis-13-docosenoyl-CoA + H2O <-> CoA + docosenoic acid (C22:1) + H+  (cytosol)
   Genes: WP_000425488.1 or SA33_RS23785